23973 (SBRG/Pseudomonas_putida_GEMs): Valine, leucine and isoleucine biosynthesis
Organism: an organism or community that the file does not name
3 reactions and 5 genes.
The model file names no subsystems; reactions are grouped by the subsystem or pathway that their identifiers have in BiGG, VMH, KEGG or MetaCyc, so a group may be only a fragment of its pathway.

1. Dihydroxy-acid dehydratase, 3-Methyl-2-oxobutanoate, (DHAD_3mob_h), EC 4.2.1.9
   (R)-2,3-Dihydroxy-3-methylbutanoate → 3-Methyl-2-oxobutanoate + H2O  (cytosol)
   Genes: PP_5128

2. Valine---tRNA ligase, (VALTLh), EC 6.1.1.9
   ATP + TRNA(Val) + L-Valine → AMP + Diphosphate + L-Valyl-tRNA(Val)  (cytosol)
   Genes: PP_0977

3. Threonine ammonia-lyase (TAL), EC 4.3.1.19
   L-Threonine → 2-Oxobutanoate + Ammonium  (cytosol)
   Genes: PP_3446 or PP_4430 or PP_5149